Purine metabolism in Methylocystis bryophila
Subsystem of mbry_add_from_modelseed_3_2 (xinlia/BuildGEM), a genome-scale metabolic model of Methylocystis bryophila. It holds 63 reactions.
The model file names no subsystems; reactions are grouped by the subsystem or pathway that their identifiers have in BiGG, VMH, KEGG or MetaCyc, so a group may be only a fragment of its pathway.

1. 2'-Deoxyguanosine 5'-diphosphate:oxidized-thioredoxin 2'-oxidoreductase, EC 1.17.4.1
   GDP + trdrd → dGDP + trdox + H2O  (cytosol)

2. ATP:(d)GMP phosphotransferase, EC 2.7.4.12, 2.7.4.8
   dGMP + ATP + H+ ⇌ ADP + dGDP  (cytosol)

3. ATP:dGDP phosphotransferase, EC 2.7.4.6
   ATP + dGDP ⇌ dGTP + ADP  (cytosol)

4. dGTP triphosphohydrolase, EC 3.1.5.1
   H2O + dGTP → Triphosphate + H+ + Deoxyguanosine  (cytosol)

5. 2'-Deoxyguanosine 5'-monophosphate phosphohydrolase, EC 3.1.3.5
   H2O + dGMP ⇌ Deoxyguanosine + Phosphate  (cytosol)

6. 5-Phospho-D-ribosylamine:glycine ligase (ADP-forming), EC 6.3.4.13
   Glycine + ATP + 5-Phosphoribosylamine → GAR + ADP + Phosphate + H+  (cytosol)

7. 10-Formyltetrahydrofolate:5'-phosphoribosylglycinamide formyltransferase, EC 2.1.2.2
   10-Formyltetrahydrofolate + GAR → Tetrahydrofolate + N-Formyl-GAR + H+  (cytosol)

8. 5'-Phosphoribosylformylglycinamide:L-glutamine amido-ligase (ADP-forming), EC 6.3.5.3
   H2O + ATP + L-Glutamine + N-Formyl-GAR → ADP + Phosphate + L-Glutamate + H+ + 5'-Phosphoribosylformylglycinamidine  (cytosol)

9. 5-phosphoribosylamine:diphosphate phospho-alpha-D-ribosyltransferase (glutamate-amidating), EC 2.4.2.14
   5-Phosphoribosylamine + PPi + L-Glutamate + H+ → H2O + L-Glutamine + PRPP  (cytosol)

10. Xanthosine-5'-phosphate:L-glutamine amido-ligase (AMP-forming), EC 6.3.5.2
   H2O + ATP + L-Glutamine + XMP → PPi + AMP + L-Glutamate + 3 H+ + GMP  (cytosol)

11. Guanosine 5'-monophosphate phosphohydrolase, EC 3.1.3.5
   H2O + GMP → Guanosine + Phosphate  (cytosol)

12. guanosine:phosphate alpha-D-ribosyltransferase, EC 2.4.2.1, 2.4.2.15
   Phosphate + Guanosine ⇌ Guanine + Ribose 1-phosphate  (cytosol)

13. Guanine aminohydrolase, EC 3.5.4.3
   H2O + H+ + Guanine → NH3 + XAN  (cytosol)

14. Adenosine:phosphate alpha-D-ribosyltransferase, EC 2.4.2.1
   Phosphate + Adenosine ⇌ Adenine + Ribose 1-phosphate  (cytosol)

15. AMP:diphosphate phospho-D-ribosyltransferase, EC 2.4.2.7, 2.4.2.8
   PPi + AMP + H+ ⇌ Adenine + PRPP  (cytosol)

16. 1-(5'-Phosphoribosyl)-5-amino-4-imidazolecarboxamide:pyrophosphate phosphoribosyltransferase, EC 2.4.2.7
   PPi + H+ + AICAR ⇌ 5-Amino-4-imidazolecarboxyamide + PRPP  (cytosol)

17. Adenine aminohydrolase, EC 3.5.4.2
   H2O + H+ + Adenine → HYXN + NH3  (cytosol)

18. inosine:phosphate alpha-D-ribosyltransferase, EC 2.4.2.1, 2.4.2.15
   Phosphate + Inosine ⇌ HYXN + Ribose 1-phosphate  (cytosol)

19. GMP:diphosphate 5-phospho-alpha-D-ribosyltransferase, EC 2.4.2.22, 2.4.2.7, 2.4.2.8
   PPi + H+ + GMP → Guanine + PRPP  (cytosol)

20. ATP:GMP phosphotransferase, EC 2.7.4.8
   ATP + H+ + GMP ⇌ ADP + GDP  (cytosol)

21. 2-(Formamido)-N1-(5-phosphoribosyl)acetamidine cyclo-ligase (ADP-forming), EC 6.3.3.1
   5'-Phosphoribosylformylglycinamidine + ATP → AIR + ADP + Phosphate + H+  (cytosol)

22. 5-amino-1-(5-phospho-D-ribosyl)imidazole:carbon-dioxide ligase (ADP-forming), EC 6.3.4.18
   ATP + H2CO3 + AIR → 5-phosphoribosyl-5-carboxyaminoimidazole + ADP + Phosphate + 2 H+  (cytosol)

23. 5-carboxyamino-1-(5-phospho-D-ribosyl)imidazole carboxymutase, EC 5.4.99.18
   H+ + 5-phosphoribosyl-5-carboxyaminoimidazole ⇌ 5'-Phosphoribosyl-4-carboxy-5-aminoimidazole  (cytosol)

24. 1-(5-Phosphoribosyl)-5-amino-4-carboxyimidazole:L-aspartate ligase (ADP-forming), EC 6.3.2.6
   5'-Phosphoribosyl-4-carboxy-5-aminoimidazole + ATP + L-Aspartate ⇌ ADP + Phosphate + 2 H+ + SAICAR  (cytosol)

25. 1-(5'-Phosphoribosyl)-5-amino-4-(N-succinocarboxamide)-imidazole AMP-lyase, EC 4.3.2.2
   SAICAR ⇌ Fumarate + AICAR  (cytosol)

26. 10-Formyltetrahydrofolate:5'-phosphoribosyl-5-amino-4-imidazolecarboxamide formyltransferase, EC 2.1.2.3
   AICAR + 10-Formyltetrahydrofolate → FAICAR + Tetrahydrofolate  (cytosol)

27. IMP 1,2-hydrolase (decyclizing), EC 2.1.2.3, 3.5.4.10
   IMP + H2O ⇌ FAICAR  (cytosol)

28. ATP diphosphate-lyase (cyclizing; 3',5'-cyclic-AMP-forming), EC 4.6.1.1
   ATP ⇌ cAMP + PPi + H+  (cytosol)

29. Adenosine 3',5'-phosphate 5'-nucleotidohydrolase, EC 3.1.4.17, 3.1.4.53
   H2O + cAMP ⇌ AMP + H+  (cytosol)

30. 2'-Deoxyadenosine 5'-diphosphate:oxidized-thioredoxin 2'-oxidoreductase, EC 1.17.4.1
   ADP + trdrd → dADP + H2O + trdox  (cytosol)

31. ATP:dAMP phosphotransferase, EC 2.7.4.11, 2.7.4.3
   ATP + H+ + dAMP ⇌ ADP + dADP  (cytosol)

32. ATP:dADP phosphotransferase, EC 2.7.4.6
   ATP + dADP ⇌ dATP + ADP  (cytosol)

33. ATP:AMP phosphotransferase, EC 2.7.4.3
   ATP + AMP + H+ ⇌ 2 ADP  (cytosol)

34. Adenosine 5'-monophosphate phosphohydrolase, EC 3.1.3.5
   H2O + AMP → Adenosine + Phosphate  (cytosol)

35. Adenosine aminohydrolase, EC 3.5.4.4
   H2O + H+ + Adenosine → NH3 + Inosine  (cytosol)

36. 2'-Deoxyadenosine 5'-monophosphate phosphohydrolase, EC 3.1.3.5
   dAMP + H2O ⇌ Deoxyadenosine + Phosphate  (cytosol)

37. ATP:IDP phosphotransferase, EC 2.7.4.6
   IDP + ATP ⇌ ITP + ADP  (cytosol)

38. Inosine 5'-triphosphate pyrophosphohydrolase, EC 3.6.1.-, 3.6.1.19, 3.6.1.8
   H2O + ITP → PPi + 2 H+ + IMP  (cytosol)

39. IMP:L-aspartate ligase (GDP-forming), EC 6.3.4.4
   GTP + L-Aspartate + IMP → Phosphate + GDP + 2 H+ + Adenylosuccinate  (cytosol)

40. N6-(1,2-dicarboxyethyl)AMP AMP-lyase (fumarate-forming), EC 4.3.2.2
   Adenylosuccinate → AMP + Fumarate  (cytosol)

41. Inosine 5'-monophosphate phosphohydrolase, EC 3.1.3.5, 3.1.3.99
   H2O + IMP → Inosine + Phosphate  (cytosol)

42. IMP:NAD+ oxidoreductase, EC 1.1.1.205
   H2O + NAD + IMP → XMP + NADH + H+  (cytosol)

43. Xanthosine-5'-phosphate:ammonia ligase (AMP-forming), EC 6.3.4.1, 6.3.5.2
   ATP + NH3 + XMP → GMP + PPi + AMP + 3 H+  (cytosol)

44. XMP:pyrophosphate phosphoribosyltransferase, EC 2.4.2.22, 2.4.2.8
   PPi + H+ + XMP → XAN + PRPP  (cytosol)

45. Xanthosine 5'-phosphate phosphohydrolase, EC 3.1.3.5
   H2O + XMP → Xanthosine + Phosphate  (cytosol)

46. IMP:diphosphate phospho-D-ribosyltransferase, EC 2.4.2.8
   PPi + H+ + IMP → PRPP + HYXN  (cytosol)

47. ATP:GTP 3'-diphosphotransferase, EC 2.7.6.5
   ATP + GTP → AMP + 2 H+ + Guanosine 5'-triphosphate,3'-diphosphate  (cytosol)

48. Guanosine 3'-diphosphate 5'-triphosphate 5'-phosphohydrolase, EC 3.6.1.11, 3.6.1.40
   Guanosine 5'-triphosphate,3'-diphosphate + H2O ⇌ Phosphate + H+ + Guanosine 3',5'-bis(diphosphate)  (cytosol)

49. guanosine-3',5'-bis(diphosphate) 3'-diphosphohydrolase, EC 3.1.7.2
   Guanosine 3',5'-bis(diphosphate) + H2O ⇌ PPi + GDP  (cytosol)

50. ATP:sulfate adenylyltransferase, EC 2.7.7.4
   Sulfate + ATP → APS + PPi  (cytosol)

51. ATP:adenylylsulfate 3'-phosphotransferase, EC 2.7.1.25
   ATP + APS → 3-phosphoadenylylsulfate + ADP + H+  (cytosol)

52. XTP pyrophosphohydrolase, EC 3.6.1.-, 3.6.1.19, 3.6.1.66
   XTP + H2O → PPi + 2 H+ + XMP  (cytosol)

53. 2',3'-Cyclic GMP 3'-nucleotidohydrolase, EC 3.1.4.16
   2',3'-Cyclic GMP + H2O → H+ + Gp  (cytosol)

54. Guanosine 3'-phosphate phosphohydrolase, EC 3.1.3.6
   Gp + H2O → Phosphate + Guanosine  (cytosol)

55. 2',3'-Cyclic AMP 3'-nucleotidohydrolase, EC 3.1.4.16
   2',3'-Cyclic AMP + H2O → H+ + 3'-AMP  (cytosol)

56. adenosine 3'-phosphate phosphohydrolase, EC 3.1.3.6
   3'-AMP + H2O → Phosphate + Adenosine  (cytosol)

57. ATP:dIDP phosphotransferase, EC 2.7.4.6
   dIDP + ATP ⇌ dITP + ADP  (cytosol)

58. 2'-Deoxyinosine-5'-triphosphate pyrophosphohydrolase, EC 3.6.1.-, 3.6.1.19
   H2O + dITP → dIMP + PPi + 2 H+  (cytosol)

59. GTP diphosphate-lyase (cyclizing; 3',5'-cyclic-GMP-forming), EC 4.6.1.1, 4.6.1.2
   GTP → cGMP + PPi + H+  (cytosol)

60. ATP diphosphohydrolase (diphosphate-forming), EC 3.6.1.8
   H2O + ATP → PPi + AMP + 2 H+  (cytosol)

61. GTP diphosphohydrolase (diphosphate-forming), EC 3.6.1.19, 3.6.1.8
   H2O + GTP → PPi + 2 H+ + GMP  (cytosol)

62. ATP:GDP phosphotransferase, EC 2.7.4.6
   ATP + GDP ⇌ ADP + GTP  (cytosol)

63. ATP:nucleoside-diphosphate phosphotransferase, EC 2.7.4.6
   NDP + ATP ⇌ NTP + ADP  (cytosol)